AGORA2 Escherichia coli W26: Citric acid cycle
Organism: Escherichia coli W26
25 reactions and 34 genes.

reaction | equation | compartment | EC | gene rule | PMID
ACONTa: aconitase (half-reaction A, Citrate hydro-lyase) | Citrate ⇌ cis-Aconitate + H2O | cytosol | 4.2.1.3 | ECW26_RS20610 or (ECW26_RS04025 and ECW26_RS04025) | -
ACONTb: aconitase (half-reaction B, Isocitrate hydro-lyase) | cis-Aconitate + H2O ⇌ Isocitrate | cytosol | 4.2.1.3 | ECW26_RS20610 or (ECW26_RS04025 and ECW26_RS04025) | -
ICDHxi: isocitrate dehydrogenase NAD irreversible | Isocitrate + NAD+ → 2-Oxoglutarate + CO2 + NADH | cytosol | - | - | -
r0163c: 2-oxoglutarate dehydrogenase | 2-Oxoglutarate + H+ + Thiamine diphosphate → 3-Carboxy-1-hydroxypropyl-ThPP + CO2 | cytosol | 1.2.4.2 | 1090926.6.3361_11.peg or 1090926.6.3362_12.peg or 1090926.6.92_13.peg | -
3CARLPDH: 3-Carboxy-1-hydroxypropyl-ThPP:lipoamide | 3-Carboxy-1-hydroxypropyl-ThPP + lipoamide ⇌ S-Succinyldihydrolipoamide + Thiamine diphosphate | cytosol | 1.2.4.2 | 1090926.6.3361_11.peg or 1090926.6.3362_12.peg or 1090926.6.92_13.peg | -
ICDHy: Isocitrate Dehydrogenase (NADP) | Isocitrate + NADP+ → 2-Oxoglutarate + CO2 + NADPH | cytosol | 1.1.1.42 | 1090926.6.3891_7.peg | -
ICL: Isocitrate lyase | Isocitrate → glyoxylate + Succinate | cytosol | 4.1.3.1 | 1090926.6.610_41.peg | -
SUCD1i: succinate dehydrogenase | FAD + Succinate → FADH2 + Fumarate | cytosol | - | - | -
FRD2: fumarate reductase | Fumarate + Menaquinol 8 → Menaquinone 8 + Succinate | cytosol | 1.3.99.1 | 1090926.6.442_24.peg or 1090926.6.443_26.peg | -
MDH3: Malate dehydrogenase (menaquinone 8 as acceptor) | L-malate + Menaquinone 8 → Menaquinol 8 + Oxaloacetate | cytosol | 1.1.5.4 | 1090926.6.2424_40.peg | -
MDH: Malate Dehydrogenase | L-malate + NAD+ ⇌ H+ + NADH + Oxaloacetate | cytosol | 1.1.1.299, 1.1.1.37 | 1090926.6.1389_38.peg or 1090926.6.3432_38.peg | -
OAASr: Oxaloacetate synthase, reversible | Citrate + CoA + H+ ⇌ Acetyl-CoA + H2O + Oxaloacetate | cytosol | 2.3.3.1, 2.3.3.3, 4.1.3.7 | 1090926.6.3355.peg | -
PPCK: phosphoenolpyruvate carboxykinase | ATP + Oxaloacetate → ADP + CO2 + Phosphoenolpyruvate | cytosol | 4.1.1.49 | - | -
SUCDimq: succinate dehydrogenase (irreversible) (menaquinone8) | Menaquinone 8 + Succinate → Fumarate + Menaquinol 8 | cytosol | - | 1090926.6.3357_29.peg or 1090926.6.3358_33.peg or 1090926.6.3359_27.peg | -
FRD3: fumarate reductase | 2-Demethylmenaquinol 8 + Fumarate → 2-Demethylmenaquinone 8 + Succinate | cytosol | 1.3.99.1 | 1090926.6.442_24.peg or 1090926.6.443_26.peg | -
SUCDi: succinate dehydrogenase (irreversible) | Ubiquinone-8 + Succinate → Fumarate + Ubiquinol-8 | cytosol | 1.3.5.2 | 1090926.6.3357_29.peg or 1090926.6.3358_33.peg or 1090926.6.3359_27.peg | -
FRD7: fumarate reductase | Fumarate + Ubiquinol-8 → Ubiquinone-8 + Succinate | cytosol | 1.3.99.1 | - | -
SUCOAS: succinyl-CoA synthetase (ADP-forming) | ATP + CoA + Succinate ⇌ ADP + phosphate + Succinyl-CoA | cytosol | 6.2.1.5 | 1090926.6.3363_21.peg or 1090926.6.3364_20.peg | -
r0556ci: succinyl-CoA:enzyme N6-(dihydrolipoyl)lysine S-succinyltransferase, irreversible | dihydrolipoamide + Succinyl-CoA → S-Succinyldihydrolipoamide + CoA | cytosol | - | 1090926.6.3361_11.peg or 1090926.6.3362_12.peg or 1090926.6.92_13.peg | -
FUM: Fumarase | Fumarate + H2O ⇌ L-malate | cytosol | 4.2.1.2 | 1090926.6.4366_36.peg or 1090926.6.4367_34.peg or 1090926.6.457_36.peg or 1090926.6.491_34.peg | -
MALFADOi: (S)-Malate:FAD oxidoreductase, irreversible | FAD + L-malate → FADH2 + Oxaloacetate | cytosol | - | ECW26_RS10640 | -
MDH2: Malate dehydrogenase (ubiquinone 8 as acceptor) | L-malate + Ubiquinone-8 → Oxaloacetate + Ubiquinol-8 | cytosol | 1.1.5.4 | 1090926.6.2424_40.peg | -
ME1: malic enzyme (NAD) | L-malate + NAD+ → CO2 + NADH + Pyruvate | cytosol | 1.1.1.38 | ECW26_RS03125 | -
CITL: Citrate Lyase | Citrate → Acetate + Oxaloacetate | cytosol | 4.1.3.6 | ECW26_RS07190 or ECW26_RS07195 or ECW26_RS07185 | -
SUCD4: succinate dehyrdogenase | FADH2 + Ubiquinone-8 ⇌ FAD + Ubiquinol-8 | cytosol | 1.3.99.1 | ((ECW26_RS19140 or ECW26_RS06750) and (ECW26_RS19145 or ECW26_RS06755 or ECW26_RS19365)) or ECW26_RS06765 or ECW26_RS06760 | -

Genes: 1090926.6.3361_11.peg, 1090926.6.3362_12.peg, 1090926.6.92_13.peg, ECW26_RS20610, ECW26_RS04025, ECW26_RS07190, ECW26_RS07195, ECW26_RS07185, 1090926.6.442_24.peg, 1090926.6.443_26.peg, 1090926.6.4366_36.peg, 1090926.6.4367_34.peg, 1090926.6.457_36.peg, 1090926.6.491_34.peg, 1090926.6.3891_7.peg, 1090926.6.610_41.peg, ECW26_RS10640, 1090926.6.1389_38.peg, 1090926.6.3432_38.peg, 1090926.6.2424_40.peg, ECW26_RS03125, 1090926.6.3355.peg, ECW26_RS19140, ECW26_RS06750, ECW26_RS19145, ECW26_RS06755, ECW26_RS19365, ECW26_RS06765, ECW26_RS06760, 1090926.6.3357_29.peg, 1090926.6.3358_33.peg, 1090926.6.3359_27.peg, 1090926.6.3363_21.peg, 1090926.6.3364_20.peg